AGORA2 Erysipelotrichaceae bacterium sp 3 1 53: Citric acid cycle
Organism: Erysipelotrichaceae bacterium sp 3 1 53
6 reactions and 5 genes.

- Citrate <=> cis-Aconitate + H2O in the cytosol. aconitase (half-reaction A, Citrate hydro-lyase) (EC 4.2.1.3), encoded by 658659.3.peg.2547. MetaNetX MNXR443.
- cis-Aconitate + H2O <=> Isocitrate in the cytosol. aconitase (half-reaction B, Isocitrate hydro-lyase) (EC 4.2.1.3), encoded by 658659.3.peg.2547. MetaNetX MNXR30609.
- Isocitrate + NAD+ <=> 2-Oxoglutarate + CO2 + NADH in the cytosol. isocitrate dehydrogenase NAD (EC 1.1.1.41), encoded by 658659.3.peg.2545. MetaNetX MNXR31728.
- Fumarate + H2O <=> L-malate in the cytosol. Fumarase (EC 4.2.1.2), encoded by 658659.3.peg.2387. Rhea 12463; KEGG R01082; MetaNetX MNXR99705.
- Citrate + CoA + H+ <=> Acetyl-CoA + H2O + Oxaloacetate in the cytosol. Oxaloacetate synthase, reversible (EC 2.3.3.1, 2.3.3.3, 4.1.3.7), encoded by 658659.3.peg.2546. MetaNetX MNXR1298.
- ATP + Oxaloacetate <=> ADP + CO2 + Phosphoenolpyruvate in the cytosol. phosphoenolpyruvate carboxykinase (EC 4.1.1.49), encoded by 658659.3.peg.1690. MetaNetX MNXR4383.